One subsystem of SRR9220647.asm1 (Gibbons-Lab/2021_microbiome_course_data), a genome-scale metabolic model of an organism or community that the file does not name: 95 reactions and 17 genes.
The model file names no subsystems; reactions are grouped by the subsystem or pathway that their identifiers have in BiGG, VMH, KEGG or MetaCyc, so a group may be only a fragment of its pathway.

1. Acyl-(acyl carrier protein):phosphate acyltransferase (C12:0)
   Dodecanoyl-ACP (n-C12:0ACP) + H+ + Phosphate -> Acyl carrier protein + Dodecanoly-phosphate (n-C12:0)  (cytosol)
   Genes: k141_93_39 or (k141_93_39 and k141_93_40)

2. Acyl-phosphate:glycerol-3-phosphate acyltransferase (C12:0)
   Dodecanoly-phosphate (n-C12:0) + Glycerol 3-phosphate -> 1-dodecanoyl-sn-glycerol 3-phosphate + H+ + Phosphate  (cytosol)
   Genes: k141_166_41

3. 1-tetradecanoyl-sn-glycerol 3-phosphate O-acyltransferase (n-C12:0), EC 2.3.1.51
   1-dodecanoyl-sn-glycerol 3-phosphate + Dodecanoyl-ACP (n-C12:0ACP) -> Acyl carrier protein + 1,2-didodecanoyl-sn-glycerol 3-phosphate  (cytosol)

4. CDP-diacylglycerol synthetase (n-C12:0), EC 2.7.7.41
   CTP + H+ + 1,2-didodecanoyl-sn-glycerol 3-phosphate -> CDP-1,2-didodecanoylglycerol + Diphosphate  (cytosol)
   Genes: k141_80_31 or k141_83_27

5. Phosphatidylglycerol synthase (n-C12:0), EC 2.7.8.5
   CDP-1,2-didodecanoylglycerol + Glycerol 3-phosphate -> CMP + H+ + Phosphatidylglycerophosphate (didodecanoyl, n-C12:0)  (cytosol)
   Genes: k141_168_36 or k141_25_80

6. Phosphatidylglycerol phosphate phosphatase (n-C14:0), EC 3.1.3.27
   H2O + Phosphatidylglycerophosphate (didodecanoyl, n-C12:0) -> Phosphatidylglycerol (didodecanoyl, n-C12:0) + Phosphate  (cytosol)

7. Phosphatidylserine syntase (n-C12:0), EC 2.7.8.8
   CDP-1,2-didodecanoylglycerol + L-Serine -> CMP + H+ + Phosphatidylserine (didodecanoyl, n-C12:0)  (cytosol)

8. Phosphatidylserine decarboxylase (n-C12:0), EC 4.1.1.65
   H+ + Phosphatidylserine (didodecanoyl, n-C12:0) -> CO2 + Phosphatidylethanolamine (didodecanoyl, n-C12:0)  (cytosol)

9. Acyl-(acyl carrier protein):phosphate acyltransferase (C14:1)
   H+ + Phosphate + Cis-tetradec-7-enoyl-[acyl-carrier protein] (n-C14:1) -> Acyl carrier protein + Tetradecanoyl-phosphate (n-C14:1)  (cytosol)
   Genes: k141_93_39 or (k141_93_39 and k141_93_40)

10. Acyl-phosphate:glycerol-3-phosphate acyltransferase (C14:1)
   Glycerol 3-phosphate + Tetradecanoyl-phosphate (n-C14:1) -> 1-tetradec-7-enoyl-sn-glycerol 3-phosphate + H+ + Phosphate  (cytosol)
   Genes: k141_166_41

11. 1-tetradec-7-enoyl-sn-glycerol 3-phosphate O-acyltransferase (n-C14:1), EC 2.3.1.51
   1-tetradec-7-enoyl-sn-glycerol 3-phosphate + Cis-tetradec-7-enoyl-[acyl-carrier protein] (n-C14:1) -> Acyl carrier protein + 1,2-ditetradec-7-enoyl-sn-glycerol 3-phosphate  (cytosol)

12. CDP-diacylglycerol synthetase (n-C14:1), EC 2.7.7.41
   CTP + H+ + 1,2-ditetradec-7-enoyl-sn-glycerol 3-phosphate -> CDP-1,2-ditetradec-7-enoylglycerol + Diphosphate  (cytosol)
   Genes: k141_83_27

13. Phosphatidylglycerol synthase (n-C14:1)
   CDP-1,2-ditetradec-7-enoylglycerol + Glycerol 3-phosphate -> CMP + H+ + Phosphatidylglycerophosphate (ditetradec-7-enoyl, n-C14:1)  (cytosol)
   Genes: k141_168_36 or k141_25_80

14. Phosphatidylglycerol phosphate phosphatase (n-C14:1)
   H2O + Phosphatidylglycerophosphate (ditetradec-7-enoyl, n-C14:1) -> Phosphatidylglycerol (ditetradec-7-enoyl, n-C14:1) + Phosphate  (cytosol)

15. Acyl-(acyl carrier protein):phosphate acyltransferase (C16:1)
   H+ + Cis-hexadec-9-enoyl-[acyl-carrier protein] (n-C16:1) + Phosphate -> Acyl carrier protein + Hexadecanoyl-phosphate (n-C16:1)  (cytosol)
   Genes: k141_93_39 or (k141_93_39 and k141_93_40)

16. Acyl-phosphate:glycerol-3-phosphate acyltransferase (C16:1)
   Glycerol 3-phosphate + Hexadecanoyl-phosphate (n-C16:1) -> 1-hexadec-9-enoyl-sn-glycerol 3-phosphate + H+ + Phosphate  (cytosol)
   Genes: k141_166_41

17. 1-hexadec-7-enoyl-sn-glycerol 3-phosphate O-acyltransferase (n-C16:1), EC 2.3.1.51
   1-hexadec-9-enoyl-sn-glycerol 3-phosphate + Cis-hexadec-9-enoyl-[acyl-carrier protein] (n-C16:1) -> Acyl carrier protein + 1,2-dihexadec-9-enoyl-sn-glycerol 3-phosphate  (cytosol)

18. CDP-diacylglycerol synthetase (n-C16:1), EC 2.7.7.41
   CTP + H+ + 1,2-dihexadec-9-enoyl-sn-glycerol 3-phosphate -> CDP-1,2-dihexadec-9-enoylglycerol + Diphosphate  (cytosol)
   Genes: k141_80_31 or k141_83_27

19. Phosphatidylglycerol synthase (n-C16:1), EC 2.7.8.5
   CDP-1,2-dihexadec-9-enoylglycerol + Glycerol 3-phosphate -> CMP + H+ + Phosphatidylglycerophosphate (dihexadec-9-enoyl, n-C16:1)  (cytosol)
   Genes: k141_168_36 or k141_25_80

20. Phosphatidylglycerol phosphate phosphatase (n-C16:1), EC 3.1.3.27
   H2O + Phosphatidylglycerophosphate (dihexadec-9-enoyl, n-C16:1) -> Phosphatidylglycerol (dihexadec-9-enoyl, n-C16:1) + Phosphate  (cytosol)

21. Aldose reductase (acetol)
   Acetol cytosol + H+ + NADH -> (R)-Propane-1,2-diol + NAD+  (cytosol)
   Genes: k141_176_48

22. Diacylglycerol kinase (n-C12:0)
   1,2-Diacyl-sn-glycerol (didodecanoyl, n-C12:0) + ATP -> ADP + H+ + 1,2-didodecanoyl-sn-glycerol 3-phosphate  (cytosol)
   Genes: k141_122_24

23. Diacylglycerol kinase (n-C14:0)
   1,2-Diacyl-sn-glycerol (ditetradecanoyl, n-C14:0) + ATP -> ADP + H+ + 1,2-ditetradecanoyl-sn-glycerol 3-phosphate  (cytosol)
   Genes: k141_122_24

24. CDP-diacylglycerol synthetase (n-C14:0), EC 2.7.7.41
   CTP + H+ + 1,2-ditetradecanoyl-sn-glycerol 3-phosphate -> CDP-1,2-ditetradecanoylglycerol + Diphosphate  (cytosol)
   Genes: k141_80_31 or k141_83_27

25. Phosphatidylglycerol synthase (n-C14:0)
   CDP-1,2-ditetradecanoylglycerol + Glycerol 3-phosphate -> CMP + H+ + Phosphatidylglycerophosphate (ditetradecanoyl, n-C14:0)  (cytosol)
   Genes: k141_168_36 or k141_25_80

26. Phosphatidylglycerol phosphate phosphatase (n-C14:0)
   H2O + Phosphatidylglycerophosphate (ditetradecanoyl, n-C14:0) -> Phosphatidylglycerol (ditetradecanoyl, n-C14:0) + Phosphate  (cytosol)

27. Diacylglycerol kinase (n-C14:1)
   1,2-Diacyl-sn-glycerol (ditetradec-7-enoyl, n-C14:1) + ATP -> ADP + H+ + 1,2-ditetradec-7-enoyl-sn-glycerol 3-phosphate  (cytosol)
   Genes: k141_122_24

28. Diacylglycerol kinase (n-C16:0), EC 2.7.1.107
   1,2-Diacyl-sn-glycerol (dihexadecanoyl, n-C16:0) + ATP -> ADP + H+ + 1,2-dihexadecanoyl-sn-glycerol 3-phosphate  (cytosol)
   Genes: k141_122_24

29. CDP-diacylglycerol synthetase (n-C16:0), EC 2.7.7.41
   CTP + H+ + 1,2-dihexadecanoyl-sn-glycerol 3-phosphate -> CDP-1,2-dihexadecanoylglycerol + Diphosphate  (cytosol)
   Genes: k141_80_31 or k141_83_27

30. Phosphatidylglycerol synthase (n-C16:0), EC 2.7.8.5
   CDP-1,2-dihexadecanoylglycerol + Glycerol 3-phosphate -> CMP + H+ + Phosphatidylglycerophosphate (dihexadecanoyl, n-C16:0)  (cytosol)
   Genes: k141_168_36 or k141_25_80

31. Phosphatidylglycerol phosphate phosphatase (n-C16:0), EC 3.1.3.27
   H2O + Phosphatidylglycerophosphate (dihexadecanoyl, n-C16:0) -> Phosphatidylglycerol (dihexadecanoyl, n-C16:0) + Phosphate  (cytosol)
   Genes: k141_102_11

32. Cardiolipin synthase (n-C16:0)
   2 Phosphatidylglycerol (dihexadecanoyl, n-C16:0) <-> Cardiolipin (tetrahexadecanoyl, n-C16:0) + Glycerol  (cytosol)
   Genes: k141_183_22

33. Diacylglycerol kinase (n-C16:1)
   1,2-Diacyl-sn-glycerol (dihexadec-9-enoyl, n-C16:1) + ATP -> ADP + H+ + 1,2-dihexadec-9-enoyl-sn-glycerol 3-phosphate  (cytosol)
   Genes: k141_122_24

34. Diacylglycerol kinase (n-C18:0)
   1,2-Diacyl-sn-glycerol (dioctadecanoyl, n-C18:0) + ATP -> ADP + H+ + 1,2-dioctadecanoyl-sn-glycerol 3-phosphate  (cytosol)
   Genes: k141_122_24

35. CDP-diacylglycerol synthetase (n-C18:0), EC 2.7.7.41
   CTP + H+ + 1,2-dioctadecanoyl-sn-glycerol 3-phosphate -> CDP-1,2-dioctadecanoylglycerol + Diphosphate  (cytosol)
   Genes: k141_80_31 or k141_83_27

36. Phosphatidylglycerol synthase (n-C18:0), EC 2.7.8.5
   CDP-1,2-dioctadecanoylglycerol + Glycerol 3-phosphate -> CMP + H+ + Phosphatidylglycerophosphate (dioctadecanoyl, n-C18:0)  (cytosol)
   Genes: k141_168_36 or k141_25_80

37. Phosphatidylglycerol phosphate phosphatase (n-C18:0), EC 3.1.3.27
   H2O + Phosphatidylglycerophosphate (dioctadecanoyl, n-C18:0) -> Phosphatidylglycerol (dioctadecanoyl, n-C18:0) + Phosphate  (cytosol)

38. Diacylglycerol kinase (n-C18:1)
   1,2-Diacyl-sn-glycerol (dioctadec-11-enoyl, n-C18:1) + ATP -> ADP + H+ + 1,2-dioctadec-11-enoyl-sn-glycerol 3-phosphate  (cytosol)
   Genes: k141_122_24

39. CDP-diacylglycerol synthetase (n-C18:1), EC 2.7.7.41
   CTP + H+ + 1,2-dioctadec-11-enoyl-sn-glycerol 3-phosphate -> CDP-1,2-dioctadec-11-enoylglycerol + Diphosphate  (cytosol)
   Genes: k141_80_31 or k141_83_27

40. Phosphatidylglycerol synthase (n-C18:1), EC 2.7.8.5
   CDP-1,2-dioctadec-11-enoylglycerol + Glycerol 3-phosphate -> CMP + H+ + Phosphatidylglycerophosphate (dioctadec-11-enoyl, n-C18:1)  (cytosol)
   Genes: k141_168_36 or k141_25_80

41. Phosphatidylglycerol phosphate phosphatase (n-C18:1), EC 3.1.3.27
   H2O + Phosphatidylglycerophosphate (dioctadec-11-enoyl, n-C18:1) -> Phosphatidylglycerol (dioctadec-11-enoyl, n-C18:1) + Phosphate  (cytosol)

42. Glycerophosphodiester phosphodiesterase (Glycerophosphocholine), EC 3.1.4.2, 3.1.4.46
   Sn-Glycero-3-phosphocholine + H2O -> Choline + Glycerol 3-phosphate + H+  (cytosol)
   Genes: k141_156_4 or k141_195_14

43. Glycerol-3-phosphate acyltransferase (C12:0), EC 2.3.1.15
   Dodecanoyl-ACP (n-C12:0ACP) + Glycerol 3-phosphate -> 1-dodecanoyl-sn-glycerol 3-phosphate + Acyl carrier protein  (cytosol)
   Genes: k141_93_39 or k141_93_40

44. Glycerol-3-phosphate acyltransferase (C14:1), EC 2.3.1.15
   Glycerol 3-phosphate + Cis-tetradec-7-enoyl-[acyl-carrier protein] (n-C14:1) -> 1-tetradec-7-enoyl-sn-glycerol 3-phosphate + Acyl carrier protein  (cytosol)
   Genes: k141_93_40

45. Glycerol-3-phosphate acyltransferase (C16:1), EC 2.3.1.15
   Glycerol 3-phosphate + Cis-hexadec-9-enoyl-[acyl-carrier protein] (n-C16:1) -> 1-hexadec-9-enoyl-sn-glycerol 3-phosphate + Acyl carrier protein  (cytosol)
   Genes: k141_93_39 or k141_93_40

46. Glycerol 3 phosphate dehydrogenase  NAD, EC 1.1.1.8, 1.1.1.94
   Dihydroxyacetone phosphate + H+ + NADH <-> Glycerol 3-phosphate + NAD+  (cytosol)
   Genes: k141_183_34 or k141_80_16

47. Glycerol 3 phosphate dehydrogenase  menaquinone 7
   Glycerol 3-phosphate + Menaquinone 7 -> Dihydroxyacetone phosphate + Menaquinol 7  (cytosol)
   Genes: k141_25_76

48. Glycerophosphodiester phosphodiesterase (Glycerophosphoethanolamine), EC 3.1.4.2, 3.1.4.46
   Sn-Glycero-3-phosphoethanolamine + H2O -> Ethanolamine + Glycerol 3-phosphate + H+  (cytosol)
   Genes: k141_156_4 or k141_195_14

49. Glycerophosphodiester phosphodiesterase (Glycerophosphoserine), EC 3.1.4.46
   Glycerophosphoserine + H2O -> Glycerol 3-phosphate + H+ + L-Serine  (cytosol)
   Genes: k141_156_4 or k141_195_14

50. Glycerophosphodiester phosphodiesterase (Glycerophosphoinositol), EC 3.1.4.44
   Sn-Glycero-3-phospho-1-inositol + H2O -> Glycerol 3-phosphate + H+ + Myo-Inositol  (cytosol)
   Genes: k141_156_4 or k141_195_14

51. Lysophospholipase L2 (2-acylglycerophosphotidate, n-C14:1), EC 3.1.1.5
   2-tetradec-7-enoyl-sn-glycerol 3-phosphate + H2O -> Glycerol 3-phosphate + 2 H+ + Tetradecenoate (n-C14:1)  (cytosol)

52. 2-acyl-glycerophospho-ethanolamine acyltransferase (n-C14:1)
   2-Acyl-sn-glycero-3-phosphoethanolamine (n-C14:1) + ATP + Tetradecenoate (n-C14:1) -> AMP + Phosphatidylethanolamine (ditetradec-7-enoyl, n-C14:1) + Diphosphate  (cytosol)

53. Lysophospholipase L2 (2-acylglycerophosphotidate, n-C16:1)
   2-hexadec-9-enoyl-sn-glycerol 3-phosphate + H2O -> Glycerol 3-phosphate + 2 H+ + Hexadecenoate (n-C16:1)  (cytosol)

54. 2-acyl-glycerophospho-ethanolamine acyltransferase (n-C16:1)
   2-Acyl-sn-glycero-3-phosphoethanolamine (n-C16:1) + ATP + Hexadecenoate (n-C16:1) -> AMP + Phosphatidylethanolamine (dihexadec-9enoyl, n-C16:1) + Diphosphate  (cytosol)

55. Lysophospholipase L2 (2-acylglycerophosphoglycerol, n-C14:1)
   2-Acyl-sn-glycero-3-phosphoglycerol (n-C14:1) + H2O -> Glycerophosphoglycerol + H+ + Tetradecenoate (n-C14:1)  (cytosol)

56. Glycerophosphodiester phosphodiesterase (Glycerophosphoglycerol), EC 3.1.4.46
   Glycerophosphoglycerol + H2O -> Glycerol 3-phosphate + Glycerol + H+  (cytosol)
   Genes: k141_156_4 or k141_195_14

57. Lysophospholipase L2 (2-acylglycerophosphoglycerol, n-C16:1)
   2-Acyl-sn-glycero-3-phosphoglycerol (n-C16:1) + H2O -> Glycerophosphoglycerol + H+ + Hexadecenoate (n-C16:1)  (cytosol)

58. Phosphatidylglycerol phosphate phosphatase (periplasm, n-C14:0), EC 3.1.3.27
   H2O + Phosphatidylglycerophosphate (didodecanoyl, n-C12:0) -> Phosphatidylglycerol (didodecanoyl, n-C12:0) + Phosphate  (periplasm)

59. Cardiolipin synthase (periplasmic, n-C12:0)
   2 Phosphatidylglycerol (didodecanoyl, n-C12:0) <-> Cardiolipin (tetradodecanoyl, n-C12:0) + Glycerol  (periplasm)
   Genes: k141_14_17 or k141_183_22

60. Cardiolipin hydrolase (periplasm, n-C12:0)
   Cardiolipin (tetradodecanoyl, n-C12:0) + H2O -> H+ + 1,2-didodecanoyl-sn-glycerol 3-phosphate + Phosphatidylglycerol (didodecanoyl, n-C12:0)  (periplasm)

61. Phosphatidate phosphatase (periplasmic, n-C12:0)
   H2O + 1,2-didodecanoyl-sn-glycerol 3-phosphate -> 1,2-Diacyl-sn-glycerol (didodecanoyl, n-C12:0) + Phosphate  (periplasm)

62. Phospholipase A2 (phosphatidylglycerol, n-C12:0) (periplasm)
   H2O + Phosphatidylglycerol (didodecanoyl, n-C12:0) -> 1-Acyl-sn-glycero-3-phosphoglycerol (n-C12:0) + Dodecanoate (n-C12:0) + H+  (periplasm)

63. Lysophospholipase L1 (2-acylglycerophosphoglycerol, n-C12:0) (periplasm)
   1-Acyl-sn-glycero-3-phosphoglycerol (n-C12:0) + H2O -> Dodecanoate (n-C12:0) + Glycerophosphoglycerol + H+  (periplasm)

64. Cardiolipin synthase (periplasmic, n-C14:0)
   2 Phosphatidylglycerol (ditetradecanoyl, n-C14:0) <-> Cardiolipin (tetratetradecanoyl, n-C14:0) + Glycerol  (periplasm)
   Genes: k141_14_17 or k141_183_22

65. Cardiolipin hydrolase (periplasm, n-C14:0)
   Cardiolipin (tetratetradecanoyl, n-C14:0) + H2O -> H+ + 1,2-ditetradecanoyl-sn-glycerol 3-phosphate + Phosphatidylglycerol (ditetradecanoyl, n-C14:0)  (periplasm)

66. Phosphatidate phosphatase (periplasmic, n-C14:0)
   H2O + 1,2-ditetradecanoyl-sn-glycerol 3-phosphate -> 1,2-Diacyl-sn-glycerol (ditetradecanoyl, n-C14:0) + Phosphate  (periplasm)

67. Cardiolipin synthase (periplasmic, n-C14:1)
   2 Phosphatidylglycerol (ditetradec-7-enoyl, n-C14:1) <-> Cardiolipin (tetratetradec-7-enoyl, n-C14:1) + Glycerol  (periplasm)
   Genes: k141_14_17 or k141_183_22

68. Cardiolipin hydrolase (periplasm, n-C14:1)
   Cardiolipin (tetratetradec-7-enoyl, n-C14:1) + H2O -> H+ + 1,2-ditetradec-7-enoyl-sn-glycerol 3-phosphate + Phosphatidylglycerol (ditetradec-7-enoyl, n-C14:1)  (periplasm)

69. Phosphatidate phosphatase (periplasmic, n-C14:1)
   H2O + 1,2-ditetradec-7-enoyl-sn-glycerol 3-phosphate -> 1,2-Diacyl-sn-glycerol (ditetradec-7-enoyl, n-C14:1) + Phosphate  (periplasm)

70. Phospholipase A1 (phosphatidate, n-C14:1) (periplasm), EC 3.1.1.32
   H2O + 1,2-ditetradec-7-enoyl-sn-glycerol 3-phosphate -> 2-tetradec-7-enoyl-sn-glycerol 3-phosphate + Tetradecenoate (n-C14:1)  (periplasm)

71. Phospholipase A1 (phosphatidylglycerol, n-C14:1) (periplasm)
   H2O + Phosphatidylglycerol (ditetradec-7-enoyl, n-C14:1) -> 2-Acyl-sn-glycero-3-phosphoglycerol (n-C14:1) + H+ + Tetradecenoate (n-C14:1)  (periplasm)

72. Cardiolipin synthase (periplasmic, n-C16:0)
   2 Phosphatidylglycerol (dihexadecanoyl, n-C16:0) <-> Cardiolipin (tetrahexadecanoyl, n-C16:0) + Glycerol  (periplasm)
   Genes: k141_14_17 or k141_183_22

73. Cardiolipin hydrolase (periplasm, n-C16:0)
   Cardiolipin (tetrahexadecanoyl, n-C16:0) + H2O -> H+ + 1,2-dihexadecanoyl-sn-glycerol 3-phosphate + Phosphatidylglycerol (dihexadecanoyl, n-C16:0)  (periplasm)

74. Phosphatidate phosphatase (periplasmic, n-C16:0), EC 3.1.3.4
   H2O + 1,2-dihexadecanoyl-sn-glycerol 3-phosphate -> 1,2-Diacyl-sn-glycerol (dihexadecanoyl, n-C16:0) + Phosphate  (periplasm)

75. Cardiolipin synthase (periplasmic, n-C16:1)
   2 Phosphatidylglycerol (dihexadec-9-enoyl, n-C16:1) <-> Cardiolipin (tetrahexadec-9-enoyl, n-C16:1) + Glycerol  (periplasm)
   Genes: k141_14_17 or k141_183_22

76. Cardiolipin hydrolase (periplasm, n-C16:1)
   Cardiolipin (tetrahexadec-9-enoyl, n-C16:1) + H2O -> H+ + 1,2-dihexadec-9-enoyl-sn-glycerol 3-phosphate + Phosphatidylglycerol (dihexadec-9-enoyl, n-C16:1)  (periplasm)

77. Phosphatidate phosphatase (periplasmic, n-C16:1)
   H2O + 1,2-dihexadec-9-enoyl-sn-glycerol 3-phosphate -> 1,2-Diacyl-sn-glycerol (dihexadec-9-enoyl, n-C16:1) + Phosphate  (periplasm)

78. Phospholipase A1 (phosphatidate, n-C16:1) (periplasm)
   H2O + 1,2-dihexadec-9-enoyl-sn-glycerol 3-phosphate -> 2-hexadec-9-enoyl-sn-glycerol 3-phosphate + Hexadecenoate (n-C16:1)  (periplasm)

79. Phospholipase A1 (phosphatidylglycerol, n-C16:1) (periplasm)
   H2O + Phosphatidylglycerol (dihexadec-9-enoyl, n-C16:1) -> 2-Acyl-sn-glycero-3-phosphoglycerol (n-C16:1) + H+ + Hexadecenoate (n-C16:1)  (periplasm)

80. Cardiolipin synthase (periplasmic, n-C18:0)
   2 Phosphatidylglycerol (dioctadecanoyl, n-C18:0) <-> Cardiolipin (tetraoctadecanoyl, n-C18:0) + Glycerol  (periplasm)
   Genes: k141_14_17 or k141_183_22

81. Cardiolipin hydrolase (periplasm, n-C18:0)
   Cardiolipin (tetraoctadecanoyl, n-C18:0) + H2O -> H+ + 1,2-dioctadecanoyl-sn-glycerol 3-phosphate + Phosphatidylglycerol (dioctadecanoyl, n-C18:0)  (periplasm)

82. Phosphatidate phosphatase (periplasmic, n-C18:0)
   H2O + 1,2-dioctadecanoyl-sn-glycerol 3-phosphate -> 1,2-Diacyl-sn-glycerol (dioctadecanoyl, n-C18:0) + Phosphate  (periplasm)

83. Cardiolipin synthase (periplasmic, n-C18:1)
   2 Phosphatidylglycerol (dioctadec-11-enoyl, n-C18:1) <-> Cardiolipin (tetraoctadec-11-enoyl, n-C18:1) + Glycerol  (periplasm)
   Genes: k141_14_17 or k141_183_22

84. Cardiolipin hydrolase (periplasm, n-C18:1)
   Cardiolipin (tetraoctadec-11-enoyl, n-C18:1) + H2O -> H+ + 1,2-dioctadec-11-enoyl-sn-glycerol 3-phosphate + Phosphatidylglycerol (dioctadec-11-enoyl, n-C18:1)  (periplasm)

85. Phosphatidate phosphatase (periplasmic, n-C18:1)
   H2O + 1,2-dioctadec-11-enoyl-sn-glycerol 3-phosphate -> 1,2-Diacyl-sn-glycerol (dioctadec-11-enoyl, n-C18:1) + Phosphate  (periplasm)

86. Phosphatidylglycerol phosphate phosphatase (periplasm, n-C14:0)
   H2O + Phosphatidylglycerophosphate (ditetradecanoyl, n-C14:0) -> Phosphatidylglycerol (ditetradecanoyl, n-C14:0) + Phosphate  (periplasm)

87. Phosphatidylglycerol phosphate phosphatase (periplasm, n-C14:1)
   H2O + Phosphatidylglycerophosphate (ditetradec-7-enoyl, n-C14:1) -> Phosphatidylglycerol (ditetradec-7-enoyl, n-C14:1) + Phosphate  (periplasm)

88. Phosphatidylglycerol phosphate phosphatase (periplasm, n-C16:0), EC 3.1.3.27
   H2O + Phosphatidylglycerophosphate (dihexadecanoyl, n-C16:0) -> Phosphatidylglycerol (dihexadecanoyl, n-C16:0) + Phosphate  (periplasm)

89. Phosphatidylglycerol phosphate phosphatase (periplasm, n-C16:1), EC 3.1.3.27
   H2O + Phosphatidylglycerophosphate (dihexadec-9-enoyl, n-C16:1) -> Phosphatidylglycerol (dihexadec-9-enoyl, n-C16:1) + Phosphate  (periplasm)

90. Phosphatidylglycerol phosphate phosphatase (periplasm, n-C18:0), EC 3.1.3.27
   H2O + Phosphatidylglycerophosphate (dioctadecanoyl, n-C18:0) -> Phosphatidylglycerol (dioctadecanoyl, n-C18:0) + Phosphate  (periplasm)

91. Phosphatidylglycerol phosphate phosphatase (periplasm, n-C18:1), EC 3.1.3.27
   H2O + Phosphatidylglycerophosphate (dioctadec-11-enoyl, n-C18:1) -> Phosphatidylglycerol (dioctadec-11-enoyl, n-C18:1) + Phosphate  (periplasm)

92. Phospholipase A1 (phosphatidylethanolamine, n-C14:1) (periplasm)
   H2O + Phosphatidylethanolamine (ditetradec-7-enoyl, n-C14:1) -> 2-Acyl-sn-glycero-3-phosphoethanolamine (n-C14:1) + H+ + Tetradecenoate (n-C14:1)  (periplasm)

93. Phospholipase A1 (phosphatidylethanolamine, n-C16:1) (periplasm)
   H2O + Phosphatidylethanolamine (dihexadec-9enoyl, n-C16:1) -> 2-Acyl-sn-glycero-3-phosphoethanolamine (n-C16:1) + H+ + Hexadecenoate (n-C16:1)  (periplasm)

94. Phospholipase A2 (phosphatidylethanolamine, n-C12:0) (periplasm)
   H2O + Phosphatidylethanolamine (didodecanoyl, n-C12:0) -> 1-Acyl-sn-glycero-3-phosphoethanolamine (n-C12:0) + Dodecanoate (n-C12:0) + H+  (periplasm)

95. Lysophospholipase L1 (2-acylglycerophosphoethanolamine, n-C12:0) (periplasm)
   1-Acyl-sn-glycero-3-phosphoethanolamine (n-C12:0) + H2O -> Dodecanoate (n-C12:0) + Sn-Glycero-3-phosphoethanolamine + H+  (periplasm)

Genes: k141_93_39, k141_93_40, k141_176_48, k141_166_41, k141_14_17, k141_183_22, k141_122_24, k141_80_31, k141_83_27, k141_183_34, k141_80_16, k141_25_76, k141_156_4, k141_195_14, k141_102_11, k141_168_36, k141_25_80

Subsystem: Glycerophospholipid metabolism